One subsystem of 1736229.0 (lanl/friendlyNets), a genome-scale metabolic model of Devosia sp. Leaf64: 7 reactions and 5 genes.
The model file names no subsystems; reactions are grouped by the subsystem or pathway that their identifiers have in BiGG, VMH, KEGG or MetaCyc, so a group may be only a fragment of its pathway.

reaction | equation | compartment | EC | gene rule | PMID
D-Fructose-1,6-bisphosphate 1-phosphohydrolase | D-fructose-1,6-bisphosphate + H2O → D-fructose-6-phosphate + Phosphate | cytosol | 3.1.3.11 | WP_062630876.1 or WP_046141331.1 | -
D-fructose-1,6-bisphosphate D-glyceraldehyde-3-phosphate-lyase (glycerone-phosphate-forming) | D-fructose-1,6-bisphosphate ⇌ Glycerone-phosphate + Glyceraldehyde3-phosphate | cytosol | 4.1.2.13 | WP_061909454.1 | -
L-glutamate:coenzyme F420-0 ligase (GDP-forming) | 10-[(2S,3S,4R)-5-{[(1S)-1-carboxylatoethyl phosphonato]oxy}-2,3,4-trihydroxypentyl]-8-hydroxy- 2,4-dioxo-2H,3H,4H,10H-pyrimido[4,5-b]quinolin-3-ide + L-Glutamate + GTP → Coenzyme F420-1 + Phosphate + GDP + H+ | cytosol | 6.3.2.31 | WP_062629095.1 | -
L-glutamate:coenzyme F420-1 ligase (GDP-forming) | L-Glutamate + GTP + Coenzyme F420-1 → Coenzyme F420 + Phosphate + GDP + H+ | cytosol | 6.3.2.34 | WP_062629095.1 | -
methanol:NAD+ oxidoreductase | Methanol + NAD → NADH + Formaldehyde + H+ | cytosol | 1.1.1.244 | - | -
S-(hydroxymethyl)glutathione synthase | Formaldehyde + GSH ⇌ S-(Hydroxymethyl)glutathione | cytosol | 4.4.1.22 | - | -
S-(hydroxymethyl)glutathione dehydrogenase | S-(Hydroxymethyl)glutathione + NAD ⇌ S-Formylglutathione + NADH + H+ | cytosol | 1.-.-.-, 1.1.1.284 | WP_062628970.1 | -

Subsystem: Methane metabolism